Glycerolipid metabolism in Collinsella aerofaciens
Subsystem of 74426.49 (emmamglass/PATHGENN), a genome-scale metabolic model of Collinsella aerofaciens. It holds 7 reactions and 13 genes.
The model file names no subsystems; reactions are grouped by the subsystem or pathway that their identifiers have in BiGG, VMH, KEGG or MetaCyc, so a group may be only a fragment of its pathway.
Identifiers like caer:CSV91_08200 are KEGG genes, often of other species, which seem to stand in for this genome's matching genes.

- ATP + Glycerol <=> ADP + H+ + Glycerol-3-phosphate in the cytosol. ATP:glycerol 3-phosphotransferase (EC 2.7.1.30), encoded by caer:CSV91_08200 or caer:CSV91_06995.
- D-Glyceraldehyde + H2O + NAD => NADH + 2 H+ + Glycerate in the cytosol. D-Glyceraldehyde:Nad+ Oxidoreductase (EC 1.2.1.3), encoded by caer:CSV91_00490.
- NAD + Glycerol <=> NADH + H+ + Glycerone in the cytosol. Glycerol:Nad+ 2-Oxidoreductase (EC 1.1.1.6), encoded by caer:CSV91_02420 or caer:CSV91_09725 or caer:CSV91_09720.
- 1,2-Diacyl-sn-glycerol + UDP-glucose <=> Glcbeta1->3acyl2Gro + UDP in the cytosol. UDPglucose:1,2-diacylglycerol 3-D-glucosyltransferase (EC 2.4.1.157, 2.4.1.336), encoded by cgo:Corgl_1015 or caer:CSV91_03150.
- UDP-glucose + Glcbeta1->3acyl2Gro <=> Diglucosyl-diacylglycerol + UDP in the cytosol. Diglucosyl diacylglycerol synthase (EC 2.4.1.-, 2.4.1.315), encoded by caer:CSV91_03150.
- Phosphatidylglycerol + Diglucosyl-diacylglycerol <=> Glycerophosphoglycoglycerolipid + 1,2-Diacyl-sn-glycerol in the cytosol. Phosphatidylglycerol:Membrane-Derived-Oligosaccharide-D-Glucose Glycerophosphotransferase (EC 2.7.8.20), encoded by phy:AJ81_08965 or minf:MESINF_2052.
- ATP + 1,2-Diacyl-sn-glycerol <=> 1,2-diacyl-sn-glycerol 3-phosphate + ADP + H+ in the cytosol. ATP:1,2-diacylglycerol 3-phosphotransferase (EC 2.7.1.107), encoded by apr:Apre_0330 or caer:CSV91_01370 or abat:CFX1CAM_1006.

Genes: cgo:Corgl_1015, caer:CSV91_03150, phy:AJ81_08965, minf:MESINF_2052, caer:CSV91_08200, caer:CSV91_06995, caer:CSV91_00490, caer:CSV91_02420, caer:CSV91_09725, caer:CSV91_09720, apr:Apre_0330, caer:CSV91_01370, abat:CFX1CAM_1006